# Cardiolipin Biosynthesis CL(14:0/20:3(11Z,14Z,17Z)/16:0/18:0) (SMP0276271)

Organism: Mus musculus
Category: Metabolite Pathway / Metabolic

## Description
Cardiolipin (CL) is an important component of the inner mitochondrial membrane where it constitutes about 20% of the total lipid composition. It is essential for the optimal function of numerous enzymes that are involved in mitochondrial energy metabolism (Wikipedia). Cardiolipin biosynthesis occurs mainly in the mitochondria, but there also exists an alternative synthesis route for CDP-diacylglycerol that takes place in the endoplasmic reticulum. This second route may supplement this pathway. All membrane-localized enzymes are coloured dark green in the image. First, dihydroxyacetone phosphate (or glycerone phosphate) from glycolysis is used by the cytosolic enzyme glycerol-3-phosphate dehydrogenase [NAD(+)] to synthesize sn-glycerol 3-phosphate. Second, the mitochondrial outer membrane enzyme glycerol-3-phosphate acyltransferase esterifies an acyl-group to the sn-1 position of sn-glycerol 3-phosphate to form 1-acyl-sn-glycerol 3-phosphate (lysophosphatidic acid or LPA). Third, the enzyme 1-acyl-sn-glycerol-3-phosphate acyltransferase converts LPA into phosphatidic acid (PA or 1,2-diacyl-sn-glycerol 3-phosphate) by esterifying an acyl-group to the sn-2 position of the glycerol backbone. PA is then transferred to the inner mitochondrial membrane to continue cardiolipin synthesis. Fourth, magnesium-dependent phosphatidate cytidylyltransferase catalyzes the conversion of PA into CDP-diacylglycerol. Fifth, CDP-diacylglycerol--glycerol-3-phosphate 3-phosphatidyltransferase synthesizes phosphatidylglycerophosphate (PGP). Sixth, phosphatidylglycerophosphatase and protein-tyrosine phosphatase dephosphorylates PGP to form phosphatidylglycerol (PG). Last, cardiolipin synthase catalyzes the synthesis of cardiolipin by transferring a phosphatidyl group from a second CDP-diacylglycerol to PG. It requires a divalent metal cation cofactor.

## Reactions among these elements
1. Dihydroxyacetone phosphate + NADH => Glycerol 3-phosphate + NAD; enzyme: Glycerol-3-phosphate dehydrogenase [NAD(+)], cytoplasmic (Gpd1)
2. Tetradecanoyl-CoA  + Glycerol 3-phosphate => Coenzyme A + LysoPA(14:0/0:0); enzyme: Glycerol-3-phosphate acyltransferase (Gpam), glycerol-3-phosphate acyltransferase

## Proteins
Glycerol-3-phosphate dehydrogenase [NAD(+)], cytoplasmic (Gpd1, P13707); Glycerol-3-phosphate dehydrogenase [NAD(+)], cytoplasmic (Gpd1, Q5DTS5); 1-Acyl-sn-glycerol-3-phosphate acyltransferase epsilon (Agpat5, Q9D1E8); 1-acyl-sn-glycerol-3-phosphate acyltransferase epsilon (Agpat5, Q8CGN6); Phosphatidate cytidylyltransferase 2 (Cds2, Q99L43); Phosphatidate cytidylyltransferase 2 (Cds2, Q6NSU1); CDP-diacylglycerol--glycerol-3-phosphate 3-phosphatidyltransferase, mitochondrial (Pgs1, Q8BHF7); CDP-diacylglycerol--glycerol-3-phosphate 3-phosphatidyltransferase, mitochondrial (Pgs1, Q8R4R7); Phosphatidylglycerophosphatase and protein-tyrosine phosphatase 1 (Ptpmt1, Q66GT5); Phosphatidylglycerophosphatase and protein-tyrosine phosphatase 1 (Ptpmt1, Q9D622); Glycerol-3-phosphate acyltransferase; Cardiolipin synthase

## Genes in the diagram
Gpam, Crls1

## Metabolites
CDP-DG(16:0/18:0); Coenzyme A; Cytidine monophosphate; Cytidine triphosphate; Dihydroxyacetone phosphate; Eicosatrienoyl-CoA; Glycerol 3-phosphate; Hydrogen Ion; LysoPA(14:0/0:0); NAD; NADH; PG(16:0/16:0); Phosphate; Pyrophosphate; Tetradecanoyl-CoA ; Water

## References
PMID 3027100, PMID 3755721, PMID 3015943, PMID 1721057, PMID 16682971, PMID 16141072